Peptide metabolism in Fusobacterium periodonticum 1 1 41FAA
Subsystem of AGORA2 Fusobacterium periodonticum 1 1 41FAA, a genome-scale metabolic model of Fusobacterium periodonticum 1 1 41FAA, version 2.01. It holds 18 reactions and 3 genes.

1. Hydrolysis of L-alanyl-L-aspartate (ALAASP1c), EC 3.4.11.23
   L-alanyl-L-aspartate + H2O ⇌ L-alanine + L-aspartate  (cytosol)
   Genes: 469621.3.peg.1007 or 469621.3.peg.181 or 469621.3.peg.362

2. Hydrolysis of L-alanyl-L-glutamine (ALAGLN1c), EC 3.4.11.23
   L-alanyl-L-glutamine + H2O ⇌ L-alanine + L-glutamine  (cytosol)
   Genes: 469621.3.peg.1007 or 469621.3.peg.181 or 469621.3.peg.362

3. Hydrolysis of L-alanyl-L-glutamate (ALAGLU1c), EC 3.4.11.23
   L-alanyl-L-glutamate + H2O ⇌ L-alanine + L-glutamate  (cytosol)
   Genes: 469621.3.peg.1007 or 469621.3.peg.181 or 469621.3.peg.362

4. Hydrolysis of L-alanylglycine (ALAGLY1c), EC 3.4.11.23
   L-alanylglycine + H2O ⇌ L-alanine + Glycine  (cytosol)
   Genes: 469621.3.peg.1007 or 469621.3.peg.181 or 469621.3.peg.362

5. Hydrolysis of L-alanyl-L-histidine (ALAHIS1c), EC 3.4.11.23
   L-alanyl-L-histidine + H2O ⇌ L-alanine + L-histidine  (cytosol)
   Genes: 469621.3.peg.1007 or 469621.3.peg.181 or 469621.3.peg.362

6. Hydrolysis of L-alanyl-L-leucine (ALALEU1c), EC 3.4.11.23
   L-alanyl-L-leucine + H2O ⇌ L-alanine + L-leucine  (cytosol)
   Genes: 469621.3.peg.1007 or 469621.3.peg.181 or 469621.3.peg.362

7. Hydrolysis of L-alanyl-L-threonine (ALATHR1c), EC 3.4.11.23
   L-alanyl-L-threonine + H2O ⇌ L-alanine + L-threonine  (cytosol)
   Genes: 469621.3.peg.1007 or 469621.3.peg.181 or 469621.3.peg.362

8. Hydrolysis of L-methionyl-L-alanine (METALA1c), EC 3.4.11.23
   H2O + L-methionyl-L-alanine ⇌ L-alanine + L-methionine  (cytosol)
   Genes: 469621.3.peg.1007 or 469621.3.peg.181 or 469621.3.peg.362

9. Hydrolysis of Glycyl-L-methionine (GLYMET1c), EC 3.4.11.23
   Glycyl-L-methionine + H2O ⇌ Glycine + L-methionine  (cytosol)
   Genes: 469621.3.peg.1007 or 469621.3.peg.181 or 469621.3.peg.362

10. Hydrolysis of Glycyl-L-asparagine (GLYASN1c), EC 3.4.11.23
   Glycyl-L-asparagine + H2O ⇌ L-asparagine + Glycine  (cytosol)
   Genes: 469621.3.peg.1007 or 469621.3.peg.181 or 469621.3.peg.362

11. Hydrolysis of Glycyl-L-aspartate (GLYASP1c), EC 3.4.11.23
   Glycyl-L-aspartate + H2O ⇌ L-aspartate + Glycine  (cytosol)
   Genes: 469621.3.peg.1007 or 469621.3.peg.181 or 469621.3.peg.362

12. Hydrolysis of Glycyl-L-glutamine (GLYGLN1c), EC 3.4.11.23
   Glycyl-L-glutamine + H2O ⇌ L-glutamine + Glycine  (cytosol)
   Genes: 469621.3.peg.1007 or 469621.3.peg.181 or 469621.3.peg.362

13. Hydrolysis of Glycyl-L-glutamate (GLYGLU1c), EC 3.4.11.23
   Glycyl-L-glutamate + H2O ⇌ L-glutamate + Glycine  (cytosol)
   Genes: 469621.3.peg.1007 or 469621.3.peg.181 or 469621.3.peg.362

14. Hydrolysis of Glycylleucine (GLYLEUHYDROc), EC 3.4.11.2
   Glycylleucine + H2O ⇌ Glycine + L-leucine  (cytosol)
   Genes: 469621.3.peg.1007 or 469621.3.peg.181 or 469621.3.peg.362

15. Hydrolysis of Glycylphenylalanine (GLYPHEHYc), EC 3.4.11.2
   Glycylphenylalanine + H2O ⇌ Glycine + L-phenylalanine  (cytosol)
   Genes: 469621.3.peg.1007 or 469621.3.peg.181 or 469621.3.peg.362

16. Hydrolysis of Prolylglycine (GLYPROPRO1c), EC 3.4.13.18
   Glycylproline + H2O ⇌ Glycine + L-proline  (cytosol)
   Genes: 469621.3.peg.1007 or 469621.3.peg.181 or 469621.3.peg.362

17. Hydrolysis of Glycyl-L-tyrosine (GLYTYR1c), EC 3.4.11.23
   Glycyl-L-tyrosine + H2O ⇌ Glycine + L-tyrosine  (cytosol)
   Genes: 469621.3.peg.1007 or 469621.3.peg.181 or 469621.3.peg.362

18. Gly-Cys aminopeptidase (AMPTASEGC)
   Gly-Cys + H2O → L-cysteine + Glycine  (cytosol)
   Genes: 469621.3.peg.1007 or 469621.3.peg.181 or 469621.3.peg.362